Pentose phosphate pathway - Pedobacter sp. D749
KEGG pathway pev00030
Organism: Pedobacter sp. D749 (Prokaryotes > Bacteria > Bacteroidota > Pedobacter)
The steps and any description are KEGG's general ones. This genome's genes are matched to them by orthology.
Only part of this genome's gene assignments is listed here.
Class: Metabolism > Carbohydrate metabolism

The pentose phosphate pathway is a process of glucose turnover that produces NADPH as reducing equivalents and pentoses as essential parts of nucleotides. There are two different phases in the pathway. One is irreversible oxidative phase in which glucose-6P is converted to ribulose-5P by oxidative decarboxylation, and NADPH is generated. The other is reversible non-oxidative phase in which phosphorylated sugars are interconverted to generate xylulose-5P, ribulose-5P, and ribose-5P. Phosphoribosyl pyrophosphate (PRPP) formed from ribose-5P is an activated compound used in the biosynthesis of histidine and purine/pyrimidine nucleotides. This pathway map also shows the Entner-Doudoroff pathway where 6-P-gluconate is dehydrated and then cleaved into pyruvate and glyceraldehyde-3P.

## Pentose phosphate pathway (Pentose phosphate cycle) (module M00004, complete in this genome)
Step 1: beta-D-Glucose 6-phosphate => D-Glucono-1,5-lactone 6-phosphate. beta-D-Glucose 6-phosphate + NADP+ <=> D-Glucono-1,5-lactone 6-phosphate + NADPH + H+ (R02736, EC 1.1.1.363, 1.1.1.49). Catalysed by glucose-6-phosphate 1-dehydrogenase: zwf (KYH19_10055). Alternatively: beta-D-Glucose 6-phosphate + NAD+ <=> D-Glucono-1,5-lactone 6-phosphate + NADH + H+ (R10907, EC 1.1.1.363). Catalysed by glucose-6-phosphate 1-dehydrogenase: zwf.
Step 2: D-Glucono-1,5-lactone 6-phosphate => 6-Phospho-D-gluconate. D-Glucono-1,5-lactone 6-phosphate + H2O <=> 6-Phospho-D-gluconate (R02035, EC 3.1.1.31). Catalysed by 6-phosphogluconolactonase: pgl (KYH19_10060); 6-phosphogluconolactonase: KYH19_23750.
Step 3: 6-Phospho-D-gluconate => D-Ribulose 5-phosphate. 6-Phospho-D-gluconate + NADP+ <=> D-Ribulose 5-phosphate + CO2 + NADPH + H+ (R01528, EC 1.1.1.44). Catalysed by 6-phosphogluconate dehydrogenase: gndA (KYH19_10050). Alternatively: 6-Phospho-D-gluconate + NAD+ <=> D-Ribulose 5-phosphate + CO2 + NADH + H+ (R10221, EC 1.1.1.343). Catalysed by 6-phosphogluconate dehydrogenase: gndA.
Step 4: D-Ribulose 5-phosphate <=> D-Xylulose 5-phosphate (R01529, EC 5.1.3.1). Catalysed by ribulose-phosphate 3-epimerase: rpe (KYH19_09235).
Step 5: From the product of step 3: D-Ribulose 5-phosphate <=> D-Ribose 5-phosphate. D-Ribose 5-phosphate <=> D-Ribulose 5-phosphate (R01056, EC 5.3.1.6). Catalysed by ribose 5-phosphate isomerase A: rpiA (KYH19_15645); ribose 5-phosphate isomerase B: rpiB (KYH19_23145).
Step 6: D-Ribose 5-phosphate + D-Xylulose 5-phosphate <=> Sedoheptulose 7-phosphate + D-Glyceraldehyde 3-phosphate. Sedoheptulose 7-phosphate + D-Glyceraldehyde 3-phosphate <=> D-Ribose 5-phosphate + D-Xylulose 5-phosphate (R01641, EC 2.2.1.1). Catalysed by transketolase: KYH19_14435.
Step 7: Sedoheptulose 7-phosphate + D-Glyceraldehyde 3-phosphate <=> D-Erythrose 4-phosphate + D-Fructose 6-phosphate (R08575, EC 2.2.1.2). Catalysed by transaldolase: fsa (KYH19_07895).
Step 8: D-Erythrose 4-phosphate + D-Xylulose 5-phosphate <=> D-Fructose 6-phosphate + D-Glyceraldehyde 3-phosphate. D-Fructose 6-phosphate + D-Glyceraldehyde 3-phosphate <=> D-Erythrose 4-phosphate + D-Xylulose 5-phosphate (R01067, EC 2.2.1.1). Catalysed by transketolase: KYH19_14435.
Step 9: D-Fructose 6-phosphate <=> alpha-D-Glucose 6-phosphate. alpha-D-Glucose 6-phosphate <=> D-Fructose 6-phosphate (R13199, EC 5.3.1.9). Catalysed by glucose-6-phosphate isomerase: pgi (KYH19_17165).
Step 10: alpha-D-Glucose 6-phosphate <=> beta-D-Glucose 6-phosphate (R02739, EC 5.3.1.9). Catalysed by glucose-6-phosphate isomerase: pgi.

## Formaldehyde assimilation, ribulose monophosphate pathway (module M00345, complete in this genome)
Step 1: D-Ribulose 5-phosphate + Formaldehyde <=> D-arabino-Hex-3-ulose 6-phosphate. Reaction R05338.
Step 2: D-arabino-Hex-3-ulose 6-phosphate <=> D-Fructose 6-phosphate (R05339, EC 5.3.1.27). Catalysed by 6-phospho-3-hexuloisomerase: hxlB (KYH19_01315).
Step 3: D-Fructose 6-phosphate => D-Fructose 1,6-bisphosphate. ATP + D-Fructose 6-phosphate <=> ADP + D-Fructose 1,6-bisphosphate (R00756, EC 2.7.1.11). Catalysed by 6-phosphofructokinase 1: pfkA (KYH19_02100), pfkA (KYH19_20580).
Step 4: D-Fructose 1,6-bisphosphate <=> D-Glyceraldehyde 3-phosphate. D-Fructose 1,6-bisphosphate <=> Glycerone phosphate + D-Glyceraldehyde 3-phosphate (R01068, EC 4.1.2.13). Catalysed by fructose-bisphosphate aldolase, class II: fbaA (KYH19_12565).

## Further reactions
D-Fructose 1,6-bisphosphate => D-Fructose 6-phosphate. D-Fructose 1,6-bisphosphate + H2O <=> D-Fructose 6-phosphate + Orthophosphate (R00762, EC 3.1.3.11). Catalysed by fructose-1,6-bisphosphatase I: fbp (KYH19_05210).
alpha-D-Glucose 6-phosphate <=> beta-D-Fructose 6-phosphate (R02740, EC 5.3.1.9). Catalysed by glucose-6-phosphate isomerase: pgi.
beta-D-Glucose <=> D-Glucono-1,5-lactone. beta-D-Glucose + NAD+ <=> D-Glucono-1,5-lactone + NADH + H+ (R01520, EC 1.1.1.47). Catalysed by glucose 1-dehydrogenase: KYH19_05750.
beta-D-Glucose <=> D-Glucono-1,5-lactone. beta-D-Glucose + NADP+ <=> D-Glucono-1,5-lactone + NADPH + H+ (R01521, EC 1.1.1.47). Catalysed by glucose 1-dehydrogenase: KYH19_05750.

## Modules complete in this genome
Formaldehyde assimilation, ribulose monophosphate pathway (M00345)
Pentose phosphate pathway (Pentose phosphate cycle) (M00004)
Pentose phosphate pathway, oxidative phase, glucose-6P => ribulose-5P (M00006)
Pentose phosphate pathway, non-oxidative phase, fructose-6P => ribose-5P (M00007)
Pentose phosphate pathway, archaea, fructose-6P => ribose-5P (M00580)
